A KEGG organism pathway
Organism: Prochlorococcus marinus subsp. pastoris CCMP1986 (Prokaryotes > Bacteria > Cyanobacteriota > Prochlorococcus)
The steps and any description are KEGG's general ones. This genome's genes are matched to them by orthology.

Genes
htpG (PMM0901): heat shock protein HtpG [K04079]
tRNA-Met1 (RNA_26): tRNA-Met [K14230]
tRNA-Met2 (RNA_27): tRNA-Met [K14230]
tRNA-Met3 (RNA_35): tRNA-Met [K14230]
dnaK (PMM0897): Molecular chaperone DnaK, heat shock protein hsp70 [K04043]
dnaK2 (PMM1704): Molecular chaperone DnaK2, heat shock protein hsp70-2 [K04043]
groEL2 (PMM0452): GroEL2 protein (Chaperonin cpn60 2) [K04077; EC 5.6.1.7]
groEL (PMM1436): GroEL protein (Chaperonin cpn60) [K04077; EC 5.6.1.7]

Name of this pathway: Integrated stress response (ISR) signaling pathway - Prochlorococcus marinus subsp. pastoris CCMP1986
KEGG pathway pmm04156
Class: Cellular Processes > Cell growth and death
